Glycerolipid and Glycerophospholipid Metabolism in Bacteria in an organism or community that the file does not name
Subsystem of AAA028A23Balanced (celawson87/reverseEcology), a genome-scale metabolic model of an organism or community that the file does not name. It holds 26 reactions and 3 genes.

1. isohexadecanoyl-phosphatidate cytidylyltransferase (rxn10225), EC 2.7.7.41
   1,2-diisohexadecanoyl-sn-glycerol 3-phosphate + CTP <=> PPi + CDP-1,2-diisohexadecanoylglycerol  (cytoplasm)
   Genes: kb|g.236164.CDS.774

2. isohexadecanoyl-CDPdiacylglycerol:sn-glycerol-3-phosphate 3-phosphatidyltransferase (rxn10264), EC 2.7.8.5
   CDP-1,2-diisohexadecanoylglycerol + Glycerol-3-phosphate <=> CMP + Diisohexadecanoylphosphatidylglycerophosphate  (cytoplasm)
   Genes: kb|g.236164.CDS.74 or kb|g.236164.CDS.368

3. CDP-diacylglycerol synthetase (n-C18:0) (rxn08311), EC 2.7.7.41
   CTP + 1,2-dioctadecanoyl-sn-glycerol 3-phosphate <=> PPi + CDP-1,2-dioctadecanoylglycerol  (cytoplasm)
   Genes: kb|g.236164.CDS.774

4. Phosphatidylglycerol synthase (n-C18:0) (rxn09113), EC 2.7.8.5
   Glycerol-3-phosphate + CDP-1,2-dioctadecanoylglycerol <=> CMP + Phosphatidylglycerophosphate dioctadecanoyl  (cytoplasm)
   Genes: kb|g.236164.CDS.74 or kb|g.236164.CDS.368

5. anteisoheptadecanoyl-phosphatidate cytidylyltransferase (rxn10221), EC 2.7.7.41
   1,2-dianteisoheptadecanoyl-sn-glycerol 3-phosphate + CTP <=> PPi + CDP-1,2-dianteisoheptadecanoylglycerol  (cytoplasm)
   Genes: kb|g.236164.CDS.774

6. anteisoheptadecanoyl-CDPdiacylglycerol:sn-glycerol-3-phosphate 3-phosphatidyltransferase (rxn10260), EC 2.7.8.5
   Glycerol-3-phosphate + CDP-1,2-dianteisoheptadecanoylglycerol <=> CMP + Dianteisoheptadecanoylphosphatidylglycerophosphate  (cytoplasm)
   Genes: kb|g.236164.CDS.74 or kb|g.236164.CDS.368

7. CDP-diacylglycerol synthetase (n-C14:1) (rxn08308), EC 2.7.7.41
   CTP + 1,2-ditetradec-7-enoyl-sn-glycerol 3-phosphate <=> PPi + CDP-1,2-ditetradec-7-enoylglycerol  (cytoplasm)
   Genes: kb|g.236164.CDS.774

8. Phosphatidylglycerol synthase (n-C14:1) (rxn09110), EC 2.7.8.5
   Glycerol-3-phosphate + CDP-1,2-ditetradec-7-enoylglycerol <=> CMP + Phosphatidylglycerophosphate ditetradec-7-enoyl  (cytoplasm)
   Genes: kb|g.236164.CDS.74 or kb|g.236164.CDS.368

9. CDP-diacylglycerol synthetase (n-C16:0) (rxn08309), EC 2.7.7.41
   CTP + 1,2-dihexadecanoyl-sn-glycerol 3-phosphate <=> PPi + CDP-1,2-dihexadecanoylglycerol  (cytoplasm)
   Genes: kb|g.236164.CDS.774

10. Phosphatidylglycerol synthase (n-C16:0) (rxn09111), EC 2.7.8.5
   Glycerol-3-phosphate + CDP-1,2-dihexadecanoylglycerol <=> CMP + Phosphatidylglycerophosphate dihexadecanoyl  (cytoplasm)
   Genes: kb|g.236164.CDS.74 or kb|g.236164.CDS.368

11. CDP-diacylglycerol synthetase (n-C18:1) (rxn08312), EC 2.7.7.41
   CTP + 1,2-dioctadec-11-enoyl-sn-glycerol 3-phosphate <=> PPi + CDP-1,2-dioctadec-11-enoylglycerol  (cytoplasm)
   Genes: kb|g.236164.CDS.774

12. Phosphatidylglycerol synthase (n-C18:1) (rxn09114), EC 2.7.8.5
   Glycerol-3-phosphate + CDP-1,2-dioctadec-11-enoylglycerol <=> CMP + Phosphatidylglycerophosphate dioctadec-11-enoyl  (cytoplasm)
   Genes: kb|g.236164.CDS.74 or kb|g.236164.CDS.368

13. isotetradecanoyl-phosphatidate cytidylyltransferase (rxn10222), EC 2.7.7.41
   CTP + 1,2-diisotetradecanoyl-sn-glycerol 3-phosphate <=> PPi + CDP-1,2-diisotetradecanoylglycerol  (cytoplasm)
   Genes: kb|g.236164.CDS.774

14. isotetradecanoyl-CDPdiacylglycerol:sn-glycerol-3-phosphate 3-phosphatidyltransferase (rxn10261), EC 2.7.8.5
   Glycerol-3-phosphate + CDP-1,2-diisotetradecanoylglycerol <=> CMP + Diisotetradecanoylphosphatidylglycerophosphate  (cytoplasm)
   Genes: kb|g.236164.CDS.74 or kb|g.236164.CDS.368

15. CDP-diacylglycerol synthetase (n-C14:0) (rxn08307), EC 2.7.7.41
   CTP + 1,2-ditetradecanoyl-sn-glycerol 3-phosphate <=> PPi + CDP-1,2-ditetradecanoylglycerol  (cytoplasm)
   Genes: kb|g.236164.CDS.774

16. Phosphatidylglycerol synthase (n-C14:0) (rxn09109), EC 2.7.8.5
   Glycerol-3-phosphate + CDP-1,2-ditetradecanoylglycerol <=> CMP + Phosphatidylglycerophosphate ditetradecanoyl  (cytoplasm)
   Genes: kb|g.236164.CDS.74 or kb|g.236164.CDS.368

17. isopentadecanoyl-phosphatidate cytidylyltransferase (rxn10223), EC 2.7.7.41
   CTP + 1,2-diisopentadecanoyl-sn-glycerol 3-phosphate <=> PPi + CDP-1,2-diisopentadecanoylglycerol  (cytoplasm)
   Genes: kb|g.236164.CDS.774

18. isopentadecanoyl-CDPdiacylglycerol:sn-glycerol-3-phosphate 3-phosphatidyltransferase (rxn10262), EC 2.7.8.5
   Glycerol-3-phosphate + CDP-1,2-diisopentadecanoylglycerol <=> CMP + Diisopentadecanoylphosphatidylglycerophosphate  (cytoplasm)
   Genes: kb|g.236164.CDS.74 or kb|g.236164.CDS.368

19. CDP-diacylglycerol synthetase (n-C12:0) (rxn08306), EC 2.7.7.41
   CTP + 1,2-didodecanoyl-sn-glycerol 3-phosphate <=> PPi + CDP-1,2-didodecanoylglycerol  (cytoplasm)
   Genes: kb|g.236164.CDS.774

20. Phosphatidylglycerol synthase (n-C12:0) (rxn09108), EC 2.7.8.5
   Glycerol-3-phosphate + CDP-1,2-didodecanoylglycerol <=> CMP + Phosphatidylglycerophosphate didodecanoyl  (cytoplasm)
   Genes: kb|g.236164.CDS.74 or kb|g.236164.CDS.368

21. anteisopentadecanoyl-phosphatidate cytidylyltransferase (rxn10224), EC 2.7.7.41
   CTP + 1,2-dianteisopentadecanoyl-sn-glycerol 3-phosphate <=> PPi + CDP-1,2-dianteisopentadecanoylglycerol  (cytoplasm)
   Genes: kb|g.236164.CDS.774

22. anteisopentadecanoyl-CDPdiacylglycerol:sn-glycerol-3-phosphate 3-phosphatidyltransferase (rxn10263), EC 2.7.8.5
   Glycerol-3-phosphate + CDP-1,2-dianteisopentadecanoylglycerol <=> CMP + Dianteisopentadecanoylphosphatidylglycerophosphate  (cytoplasm)
   Genes: kb|g.236164.CDS.74 or kb|g.236164.CDS.368

23. CDP-diacylglycerol synthetase (n-C16:1) (rxn08310), EC 2.7.7.41
   CTP + 1,2-dihexadec-9-enoyl-sn-glycerol 3-phosphate <=> PPi + CDP-1,2-dihexadec-9-enoylglycerol  (cytoplasm)
   Genes: kb|g.236164.CDS.774

24. Phosphatidylglycerol synthase (n-C16:1) (rxn09112), EC 2.7.8.5
   Glycerol-3-phosphate + CDP-1,2-dihexadec-9-enoylglycerol <=> CMP + Phosphatidylglycerophosphate dihexadec-9-enoyl  (cytoplasm)
   Genes: kb|g.236164.CDS.74 or kb|g.236164.CDS.368

25. isoheptadecanoyl-phosphatidate cytidylyltransferase (rxn10220), EC 2.7.7.41
   CTP + 1,2-diisoheptadecanoyl-sn-glycerol 3-phosphate <=> PPi + CDP-1,2-diisoheptadecanoylglycerol  (cytoplasm)
   Genes: kb|g.236164.CDS.774

26. isoheptadecanoyl-CDPdiacylglycerol:sn-glycerol-3-phosphate 3-phosphatidyltransferase (rxn10259), EC 2.7.8.5
   CDP-1,2-diisoheptadecanoylglycerol + Glycerol-3-phosphate <=> CMP + Diisoheptadecanoylphosphatidylglycerophosphate  (cytoplasm)
   Genes: kb|g.236164.CDS.74 or kb|g.236164.CDS.368